A KEGG organism pathway
Organism: Halalkalibacterium halodurans (Prokaryotes > Bacteria > Bacilli > Halalkalibacterium)
The steps and any description are KEGG's general ones. This genome's genes are matched to them by orthology.

Reaction sequence 1:
(1) Pyruvate => (S)-2-Acetolactate. (S)-2-Acetolactate + CO2 <=> 2 Pyruvate (R00226, EC 2.2.1.6). Catalysed by acetolactate synthase I/II/III large subunit: BH3061, BH3873; acetolactate synthase I/III small subunit: ilvN (BH3060).
(2) (S)-2-Acetolactate <=> 3-Hydroxy-3-methyl-2-oxobutanoic acid (R05071, EC 1.1.1.86). Catalysed by ketol-acid reductoisomerase: ilvC (BH3059).
(3) 3-Hydroxy-3-methyl-2-oxobutanoic acid => (R)-2,3-Dihydroxy-3-methylbutanoate. (R)-2,3-Dihydroxy-3-methylbutanoate + NADP+ <=> 3-Hydroxy-3-methyl-2-oxobutanoic acid + NADPH + H+ (R04440, EC 1.1.1.86). Catalysed by ketol-acid reductoisomerase: ilvC.
* Alternative to steps 2-3: (S)-2-Acetolactate => (R)-2,3-Dihydroxy-3-methylbutanoate. (R)-2,3-Dihydroxy-3-methylbutanoate + NADP+ <=> (S)-2-Acetolactate + NADPH + H+ (R04439, EC 1.1.1.86). Catalysed by ketol-acid reductoisomerase: ilvC.
(4) (R)-2,3-Dihydroxy-3-methylbutanoate => 3-Methyl-2-oxobutanoic acid. (R)-2,3-Dihydroxy-3-methylbutanoate <=> 3-Methyl-2-oxobutanoic acid + H2O (R04441, EC 4.2.1.9). Catalysed by dihydroxy-acid dehydratase: ilvD (BH3062).
(5) 3-Methyl-2-oxobutanoic acid <=> L-Valine. L-Valine + 2-Oxoglutarate <=> 3-Methyl-2-oxobutanoic acid + L-Glutamate (R01214, EC 2.6.1.42). Catalysed by branched-chain amino acid aminotransferase: bcaT (BH2156).
(6) New starting compound: 2-Oxobutanoate => (S)-2-Aceto-2-hydroxybutanoate. Pyruvate + 2-Oxobutanoate <=> (S)-2-Aceto-2-hydroxybutanoate + CO2 (R08648, EC 2.2.1.6). Catalysed by acetolactate synthase I/II/III large subunit: BH3061, BH3873; acetolactate synthase I/III small subunit: ilvN.
(7) (S)-2-Aceto-2-hydroxybutanoate <=> (R)-3-Hydroxy-3-methyl-2-oxopentanoate (R05069, EC 1.1.1.86). Catalysed by ketol-acid reductoisomerase: ilvC.
(8) (R)-3-Hydroxy-3-methyl-2-oxopentanoate => (R)-2,3-Dihydroxy-3-methylpentanoate. (R)-2,3-Dihydroxy-3-methylpentanoate + NADP+ <=> (R)-3-Hydroxy-3-methyl-2-oxopentanoate + NADPH + H+ (R05068, EC 1.1.1.86). Catalysed by ketol-acid reductoisomerase: ilvC.
(9) (R)-2,3-Dihydroxy-3-methylpentanoate => (S)-3-Methyl-2-oxopentanoic acid. (R)-2,3-Dihydroxy-3-methylpentanoate <=> (S)-3-Methyl-2-oxopentanoic acid + H2O (R05070, EC 4.2.1.9). Catalysed by dihydroxy-acid dehydratase: ilvD.
(10) (S)-3-Methyl-2-oxopentanoic acid <=> L-Isoleucine. L-Isoleucine + 2-Oxoglutarate <=> (S)-3-Methyl-2-oxopentanoic acid + L-Glutamate (R02199, EC 2.6.1.42). Catalysed by branched-chain amino acid aminotransferase: bcaT.

Reaction sequence 2:
(1) Oxaloacetate + Acetyl-CoA => Citrate. Citrate + CoA <=> Acetyl-CoA + H2O + Oxaloacetate (R00351, EC 2.3.3.1, 2.3.3.5). Catalysed by citrate synthase: citZ (BH3160), mmgD (BH3924).
(2) Citrate => Isocitrate. Citrate <=> cis-Aconitate + H2O (R01325, EC 4.2.1.3). Catalysed by aconitate hydratase: citB (BH2299). Then: Isocitrate <=> cis-Aconitate + H2O (R01900, EC 4.2.1.3). Catalysed by aconitate hydratase: citB. Alternatively: Citrate <=> Isocitrate (R01324, EC 4.2.1.3). Catalysed by aconitate hydratase: citB.
(3) Isocitrate => 2-Oxoglutarate. Isocitrate + NADP+ <=> Oxalosuccinate + NADPH + H+ (R01899, EC 1.1.1.42). Catalysed by isocitrate dehydrogenase: citC (BH3159). Then: Oxalosuccinate <=> 2-Oxoglutarate + CO2 (R00268, EC 1.1.1.42). Catalysed by isocitrate dehydrogenase: citC. Alternatively: Isocitrate + NADP+ <=> 2-Oxoglutarate + CO2 + NADPH + H+ (R00267, EC 1.1.1.42). Catalysed by isocitrate dehydrogenase: citC.

Reaction sequence 3:
(1) L-Glutamate => N-Acetyl-L-glutamate. Acetyl-CoA + L-Glutamate <=> CoA + N-Acetyl-L-glutamate (R00259, EC 2.3.1.1). Catalysed by amino-acid N-acetyltransferase: BH3772; glutamate N-acetyltransferase / amino-acid N-acetyltransferase: argJ (BH2899).
(2) N-Acetyl-L-glutamate => N-Acetyl-L-glutamate 5-phosphate. ATP + N-Acetyl-L-glutamate <=> ADP + N-Acetyl-L-glutamate 5-phosphate (R02649, EC 2.7.2.8). Catalysed by acetylglutamate kinase: argB (BH2898).
(3) N-Acetyl-L-glutamate 5-phosphate => N-Acetyl-L-glutamate 5-semialdehyde. N-Acetyl-L-glutamate 5-semialdehyde + Orthophosphate + NADP+ <=> N-Acetyl-L-glutamate 5-phosphate + NADPH + H+ (R03443, EC 1.2.1.38). Catalysed by N-acetyl-gamma-glutamyl-phosphate reductase: argC (BH2900).
(4) N-Acetyl-L-glutamate 5-semialdehyde => N-Acetylornithine. N-Acetylornithine + 2-Oxoglutarate <=> N-Acetyl-L-glutamate 5-semialdehyde + L-Glutamate (R02283, EC 2.6.1.11). Catalysed by acetylornithine/N-succinyldiaminopimelate aminotransferase: argD (BH2897).
(5) N-Acetylornithine => L-Ornithine. N-Acetylornithine + H2O <=> Acetate + L-Ornithine (R00669, EC 3.5.1.16). Catalysed by acetylornithine deacetylase: argE (BH1059). Alternatively: N-Acetylornithine + L-Glutamate <=> L-Ornithine + N-Acetyl-L-glutamate (R02282, EC 2.3.1.35). Catalysed by glutamate N-acetyltransferase / amino-acid N-acetyltransferase: argJ.

Reaction sequence 4:
(1) 3-Methyl-2-oxobutanoic acid + Acetyl-CoA => alpha-Isopropylmalate. alpha-Isopropylmalate + CoA <=> Acetyl-CoA + 3-Methyl-2-oxobutanoic acid + H2O (R01213, EC 2.3.3.13). Catalysed by 2-isopropylmalate synthase: leuA (BH3058).
(2) alpha-Isopropylmalate => (2R,3S)-3-Isopropylmalate. alpha-Isopropylmalate <=> 2-Isopropylmaleate + H2O (R03968, EC 4.2.1.33). Catalysed by 3-isopropylmalate/(R)-2-methylmalate dehydratase large subunit: leuC (BH3056); 3-isopropylmalate/(R)-2-methylmalate dehydratase small subunit: leuD (BH3055). Then: (2R,3S)-3-Isopropylmalate <=> 2-Isopropylmaleate + H2O (R04001, EC 4.2.1.33). Catalysed by 3-isopropylmalate/(R)-2-methylmalate dehydratase large subunit: leuC; 3-isopropylmalate/(R)-2-methylmalate dehydratase small subunit: leuD.
(3) (2R,3S)-3-Isopropylmalate => 4-Methyl-2-oxopentanoate. (2R,3S)-3-Isopropylmalate + NAD+ <=> (2S)-2-Isopropyl-3-oxosuccinate + NADH + H+ (R04426, EC 1.1.1.85). Catalysed by 3-isopropylmalate dehydrogenase: leuB (BH3057). Then: 4-Methyl-2-oxopentanoate + CO2 <=> (2S)-2-Isopropyl-3-oxosuccinate (R01652). Non-enzymatic.

Reaction sequence 5:
(1) L-Aspartate => 4-Phospho-L-aspartate. ATP + L-Aspartate <=> ADP + 4-Phospho-L-aspartate (R00480, EC 2.7.2.4). Catalysed by aspartate kinase: BH1500, dapG (BH2400), lysC (BH3096).
(2) 4-Phospho-L-aspartate => L-Aspartate 4-semialdehyde. L-Aspartate 4-semialdehyde + Orthophosphate + NADP+ <=> 4-Phospho-L-aspartate + NADPH + H+ (R02291, EC 1.2.1.11). Catalysed by aspartate-semialdehyde dehydrogenase: asd (BH2401).
(3) L-Aspartate 4-semialdehyde => L-2,4-Diaminobutanoate. L-Glutamate + L-Aspartate 4-semialdehyde <=> 2-Oxoglutarate + L-2,4-Diaminobutanoate (R06977, EC 2.6.1.76). Catalysed by diaminobutyrate-2-oxoglutarate transaminase: BH0919, BH2624.
(4) L-2,4-Diaminobutanoate => N(gamma)-Acetyldiaminobutyrate. L-2,4-Diaminobutanoate + Acetyl-CoA <=> N(gamma)-Acetyldiaminobutyrate + CoA (R06978, EC 2.3.1.178). Catalysed by L-2,4-diaminobutyric acid acetyltransferase: BH0920.
(5) N(gamma)-Acetyldiaminobutyrate => Ectoine. N(gamma)-Acetyldiaminobutyrate <=> H2O + Ectoine (R06979, EC 4.2.1.108). Catalysed by L-ectoine synthase: ectC (BH0918).

Reaction sequence 6 (genes listed for only part of it):
(1) Pyruvate => (R)-2-Methylmalate. Reaction R07399. No gene is listed for this step.
(2) (R)-2-Methylmalate => 2-Methylmaleate. (R)-2-Methylmalate <=> 2-Methylmaleate + H2O (R03896, EC 4.2.1.35). Catalysed by 3-isopropylmalate/(R)-2-methylmalate dehydratase large subunit: leuC; 3-isopropylmalate/(R)-2-methylmalate dehydratase small subunit: leuD.
(3) 2-Methylmaleate => D-erythro-3-Methylmalate. 2-Methylmaleate + H2O <=> D-erythro-3-Methylmalate (R03898, EC 4.2.1.35). Catalysed by 3-isopropylmalate/(R)-2-methylmalate dehydratase large subunit: leuC; 3-isopropylmalate/(R)-2-methylmalate dehydratase small subunit: leuD.
(4) D-erythro-3-Methylmalate => 2-Oxobutanoate. 2-Oxobutanoate + CO2 + NADH + H+ <=> D-erythro-3-Methylmalate + NAD+ (R00994, EC 1.1.1.85). Catalysed by 3-isopropylmalate dehydrogenase: leuB.

Further reactions:
* Links 2-Oxoglutarate + L-Phenylalanine and L-Glutamate + Phenylpyruvate. L-Phenylalanine + 2-Oxoglutarate <=> Phenylpyruvate + L-Glutamate (R00694, EC 2.6.1.1). Catalysed by aspartate aminotransferase: aspB (BH1695); aspartate aminotransferase: BH2195.
* Links 2-Oxoglutarate + L-Tyrosine and L-Glutamate + 3-(4-Hydroxyphenyl)pyruvate. L-Tyrosine + 2-Oxoglutarate <=> 3-(4-Hydroxyphenyl)pyruvate + L-Glutamate (R00734, EC 2.6.1.1). Catalysed by aspartate aminotransferase: aspB; aspartate aminotransferase: BH2195.
* 2-Oxoglutarate => Succinyl-CoA. 2 Reduced ferredoxin + Succinyl-CoA + CO2 + 2 H+ <=> 2 Oxidized ferredoxin + 2-Oxoglutarate + CoA (R01197, EC 1.2.7.11, 1.2.7.3). Catalysed by 2-oxoglutarate/2-oxoacid ferredoxin oxidoreductase subunit alpha: BH2374; 2-oxoglutarate/2-oxoacid ferredoxin oxidoreductase subunit beta: BH2373.
* 2-Oxoglutarate => Succinyl-CoA. 2-Oxoglutarate + CoA + NAD+ <=> Succinyl-CoA + CO2 + NADH + H+ (R08549, EC 1.2.1.105). Catalysed by 2-oxoglutarate dehydrogenase E1 component: BH2206; dihydrolipoyl dehydrogenase: BH0216, BH0779, acoL (BH1825), pdhD (BH2652), BH2764; 2-oxoglutarate dehydrogenase E2 component (dihydrolipoamide succinyltransferase): BH2205.
* 2-Oxoadipate => Glutaryl-CoA. 2-Oxoadipate + CoA + NAD+ <=> Glutaryl-CoA + CO2 + NADH + H+ (R01933, EC 1.2.1.-). Catalysed by dihydrolipoyl dehydrogenase: BH0216, BH0779, acoL, pdhD, BH2764; 2-oxoglutarate dehydrogenase E2 component (dihydrolipoamide succinyltransferase): BH2205.
* Pyruvate => Acetyl-CoA. Pyruvate + CoA + NAD+ <=> Acetyl-CoA + CO2 + NADH + H+ (R00209, EC 1.2.1.104). Catalysed by pyruvate dehydrogenase E1 component subunit alpha: pdhA (BH2655); pyruvate dehydrogenase E1 component subunit beta: pdhB (BH2654); dihydrolipoyl dehydrogenase: BH0216, BH0779, acoL, pdhD, BH2764; pyruvate dehydrogenase E2 component (dihydrolipoyllysine-residue acetyltransferase): BH0778, acoC (BH1824), pdhC (BH2653).
* Pyruvate => Acetyl-CoA. 2 Reduced ferredoxin + Acetyl-CoA + CO2 + 2 H+ <=> 2 Oxidized ferredoxin + Pyruvate + CoA (R01196, EC 1.2.7.11). Catalysed by 2-oxoglutarate/2-oxoacid ferredoxin oxidoreductase subunit alpha: BH2374; 2-oxoglutarate/2-oxoacid ferredoxin oxidoreductase subunit beta: BH2373.
* 3-Methyl-2-oxobutanoic acid => 2-Methylpropanoyl-CoA. 3-Methyl-2-oxobutanoic acid + CoA + NAD+ <=> 2-Methylpropanoyl-CoA + CO2 + NADH + H+ (R01210, EC 1.2.1.25). Catalysed by 2-oxoisovalerate dehydrogenase E1 component subunit alpha: BH0213, bfmBAA (BH2763); 2-oxoisovalerate dehydrogenase E1 component subunit beta: BH0214, bfmBAB (BH2762); dihydrolipoyl dehydrogenase: BH0216, BH0779, acoL, pdhD, BH2764; 2-oxoisovalerate dehydrogenase E2 component (dihydrolipoyl transacylase): BH0215, bfmBB (BH2761).
* 2-Oxobutanoate <=> (S)-2-Aminobutanoate. (S)-2-Aminobutanoate + 2-Oxoglutarate <=> 2-Oxobutanoate + L-Glutamate (R10991, EC 2.6.1.42). Catalysed by branched-chain amino acid aminotransferase: bcaT.
* (S)-3-Methyl-2-oxopentanoic acid => (S)-2-Methylbutanoyl-CoA. (S)-3-Methyl-2-oxopentanoic acid + CoA + NAD+ <=> (S)-2-Methylbutanoyl-CoA + CO2 + NADH + H+ (R03171, EC 1.2.1.25). Catalysed by 2-oxoisovalerate dehydrogenase E1 component subunit alpha: BH0213, bfmBAA; 2-oxoisovalerate dehydrogenase E1 component subunit beta: BH0214, bfmBAB; dihydrolipoyl dehydrogenase: BH0216, BH0779, acoL, pdhD, BH2764; 2-oxoisovalerate dehydrogenase E2 component (dihydrolipoyl transacylase): BH0215, bfmBB.
* Oxaloacetate <=> L-Aspartate. L-Aspartate + 2-Oxoglutarate <=> Oxaloacetate + L-Glutamate (R00355, EC 2.6.1.1). Catalysed by aspartate aminotransferase: aspB; aspartate aminotransferase: BH2195.
* alpha-Isopropylmalate => (2R,3S)-3-Isopropylmalate. (2R,3S)-3-Isopropylmalate <=> alpha-Isopropylmalate (R10170, EC 4.2.1.33). Catalysed by 3-isopropylmalate/(R)-2-methylmalate dehydratase large subunit: leuC; 3-isopropylmalate/(R)-2-methylmalate dehydratase small subunit: leuD.
* (2R,3S)-3-Isopropylmalate => 4-Methyl-2-oxopentanoate. (2R,3S)-3-Isopropylmalate + NAD+ <=> 4-Methyl-2-oxopentanoate + CO2 + NADH + H+ (R10052, EC 1.1.1.85). Catalysed by 3-isopropylmalate dehydrogenase: leuB.
* 4-Methyl-2-oxopentanoate <=> L-Leucine. L-Leucine + 2-Oxoglutarate <=> 4-Methyl-2-oxopentanoate + L-Glutamate (R01090, EC 2.6.1.42). Catalysed by branched-chain amino acid aminotransferase: bcaT.
* 4-Methyl-2-oxopentanoate => 3-Methylbutanoyl-CoA. 4-Methyl-2-oxopentanoate + CoA + NAD+ <=> 3-Methylbutanoyl-CoA + CO2 + NADH + H+ (R01651, EC 1.2.1.25). Catalysed by 2-oxoisovalerate dehydrogenase E1 component subunit alpha: BH0213, bfmBAA; 2-oxoisovalerate dehydrogenase E1 component subunit beta: BH0214, bfmBAB; dihydrolipoyl dehydrogenase: BH0216, BH0779, acoL, pdhD, BH2764; 2-oxoisovalerate dehydrogenase E2 component (dihydrolipoyl transacylase): BH0215, bfmBB.
* 2-(2'-Methylthio)ethylmalic acid <=> 3-(2'-Methylthio)ethylmalic acid (R08620, EC 4.2.1.170). Catalysed by 3-isopropylmalate/(R)-2-methylmalate dehydratase large subunit: leuC.
* Links 2-Oxo-5-methylthiopentanoic acid and Homomethionine. 2-Oxo-5-methylthiopentanoic acid + L-Amino acid <=> Homomethionine + 2-Oxo acid (R08622, EC 2.6.1.-). Catalysed by branched-chain amino acid aminotransferase: bcaT.
* 2-(3'-Methylthio)propylmalic acid <=> 3-(3'-Methylthio)propylmalic acid (R08624, EC 4.2.1.170). Catalysed by 3-isopropylmalate/(R)-2-methylmalate dehydratase large subunit: leuC.
* Links 2-Oxo-6-methylthiohexanoic acid and Dihomomethionine. 2-Oxo-6-methylthiohexanoic acid + L-Amino acid <=> Dihomomethionine + 2-Oxo acid (R08626, EC 2.6.1.-). Catalysed by branched-chain amino acid aminotransferase: bcaT.
* 2-(4'-Methylthio)butylmalic acid <=> 3-(4'-Methylthio)butylmalic acid (R08628, EC 4.2.1.170). Catalysed by 3-isopropylmalate/(R)-2-methylmalate dehydratase large subunit: leuC.
* 2-(5'-Methylthio)pentylmalic acid <=> 3-(5'-Methylthio)pentylmalic acid (R08634, EC 4.2.1.170). Catalysed by 3-isopropylmalate/(R)-2-methylmalate dehydratase large subunit: leuC.
* 2-(6'-Methylthio)hexylmalic acid <=> 3-(6'-Methylthio)hexylmalic acid (R08641, EC 4.2.1.170). Catalysed by 3-isopropylmalate/(R)-2-methylmalate dehydratase large subunit: leuC.
* 2-(7'-Methylthio)heptylmalic acid <=> 3-(7'-Methylthio)heptylmalic acid (R08645, EC 4.2.1.170). Catalysed by 3-isopropylmalate/(R)-2-methylmalate dehydratase large subunit: leuC.

Name of this pathway: 2-Oxocarboxylic acid metabolism - Halalkalibacterium halodurans
KEGG pathway bha01210
Class: Pathway map

2-Oxocarboxylic acids, also called 2-oxo acids and alpha-keto acids, are the most elementary set of metabolites that includes pyruvate (2-oxopropanoate), 2-oxobutanoate, oxaloacetate (2-oxosuccinate) and 2-oxoglutarate. This diagram illustrates the architecture of chain extension and modification reaction modules for 2-oxocarboxylic acids. The chain extension module RM001 is a tricarboxylic pathway where acetyl-CoA derived carbon is used to extend the chain length by one. The chain modification modules RM002 (including RM032) and RM033, together with a reductive amination step (RC00006 or RC00036), generate basic and branched-chain amino acids, respectively. The modification module RM030 is used in the biosynthesis of glucosinolates, a class of plant secondary metabolites, for conversion to oxime followed by addition of thio-glucose moiety. Furthermore, the chain extension from 2-oxoadipate to 2-oxosuberate is followed by coenzyme B biosynthesis in methonogenic archaea.

Modules complete in this genome:
* Valine/isoleucine biosynthesis, pyruvate => valine / 2-oxobutanoate => isoleucine (M00019)
* Ornithine biosynthesis, glutamate => ornithine (M00028)
* Ectoine biosynthesis, aspartate => ectoine (M00033)
* Citrate cycle, first carbon oxidation, oxaloacetate => 2-oxoglutarate (M00010)
* Citrate cycle, second carbon oxidation, 2-oxoglutarate => oxaloacetate (M00011)
* Leucine biosynthesis, 2-oxoisovalerate => 2-oxoisocaproate (M00432)
* Pyruvate oxidation, pyruvate => acetyl-CoA (M00307)

Related pathways:
* Citrate cycle (TCA cycle); Arginine biosynthesis; Alanine, aspartate and glutamate metabolism; Glycine, serine and threonine metabolism; Cysteine and methionine metabolism; Valine, leucine and isoleucine biosynthesis; Lysine biosynthesis; Lysine degradation; Pyruvate metabolism; Propanoate metabolism; Methane metabolism
